One subsystem of 28091.9 (emmamglass/PATHGENN), a genome-scale metabolic model of Neisseria weaveri: 15 reactions and 23 genes.
The model file names no subsystems; reactions are grouped by the subsystem or pathway that their identifiers have in BiGG, VMH, KEGG or MetaCyc, so a group may be only a fragment of its pathway.
The model names genes by KEGG entries, such as nwe:SAMEA3174300_0328. These are probably homologs, not this organism's own genes.

1. Nicotinamide ribonucleotide phosphohydrolase, EC 3.1.3.5
   Nicotinamide ribonucleotide + H2O <-> N-Ribosylnicotinamide + Phosphate  (cytosol)
   Genes: nwe:SAMEA3174300_0328 or bana:BARAN1_0251 or acel:acsn021_34180 or mdv:C5Q96_06450

2. N-ribosylnicotinamide ribohydrolase, EC 3.2.2.-, 3.2.2.1
   H2O + N-Ribosylnicotinamide -> Nicotinamide + beta-D-Ribofuranose + H+  (cytosol)
   Genes: nwe:SAMEA3174300_0853

3. Nicotinamidase, EC 3.5.1.19, 3.5.1.4
   H2O + Nicotinamide <-> NH3 + Niacin  (cytosol)
   Genes: nwe:SAMEA3174300_1759 or atw:C0099_00315

4. Nicotinate Phosphoribosyltransferase, EC 2.4.2.11
   PPi + Nicotinate ribonucleotide <-> PRPP + Niacin  (cytosol)
   Genes: nwe:SAMEA3174300_0282 or aaxa:NCTC10138_01451

5. Nicotinamide-D-ribonucleotide amidohydrolase, EC 3.5.1.42
   H2O + Nicotinamide ribonucleotide <-> NH3 + Nicotinate ribonucleotide  (cytosol)
   Genes: nwe:SAMEA3174300_1838 or pcay:FRD00_22090

6. Nicotinate D-ribonucleotide phosphohydrolase, EC 3.1.3.5
   Nicotinate ribonucleotide + H2O -> Nicotinate D-ribonucleoside + Phosphate  (cytosol)
   Genes: nwe:SAMEA3174300_0328 or bana:BARAN1_0251 or acel:acsn021_34180 or mdv:C5Q96_06450

7. Atp:Nicotinamide-Nucleotide Adenylyltransferase, Nucleus, EC 2.7.7.1, 2.7.7.18
   ATP + Nicotinate ribonucleotide -> Deamido-NAD + PPi  (cytosol)
   Genes: nwe:SAMEA3174300_1572 or gdj:Gdia_1083

8. Nad(+) Synthetase, EC 6.3.1.5, 6.3.5.1
   ATP + NH3 + Deamido-NAD -> NAD + PPi + AMP + 2 H+  (cytosol)
   Genes: nwe:SAMEA3174300_0385

9. Nad(+) Synthase (Glutamine-Hydrolysing), EC 6.3.5.1
   H2O + ATP + L-Glutamine + Deamido-NAD -> NAD + PPi + AMP + L-Glutamate + 2 H+  (cytosol)
   Genes: lhk:LHK_01269

10. Nad(P)(+) Transhydrogenase (B-Specific), EC 1.6.1.1, 1.6.1.2, 1.6.1.3
   NAD + NADPH <-> NADH + NADP  (cytosol)
   Genes: nci:NCTC10296_00342 or nzo:SAMEA4504057_1335

11. Atp:Nicotinamide-Nucleotide Adenylyltransferase, Nucleus, EC 2.7.7.1, 2.7.7.18
   ATP + Nicotinamide ribonucleotide <-> NAD + PPi  (cytosol)
   Genes: nwe:SAMEA3174300_1572 or gdj:Gdia_1083

12. L-Aspartate Oxidase, EC 1.4.3.16
   O2 + L-Aspartate -> H2O2 + Iminoaspartate  (cytosol)
   Genes: nwe:SAMEA3174300_1141

13. Quinolinate Synthase, EC 2.5.1.72
   Glycerone-phosphate + Iminoaspartate -> Quinolinate + 2 H2O + Phosphate + H+  (cytosol)
   Genes: saga:M5M_19155 or nwe:SAMEA3174300_1140

14. Rxnbwi-19.X, EC 2.7.1.23
   ATP + NAD <-> NADP + ADP + H+  (cytosol)
   Genes: ase:ACPL_6857 or nwe:SAMEA3174300_0999

15. Methylitaconate delta2-delta3-isomerase, EC 5.3.3.6
   Methylitaconate <-> Dimethylmaleic acid  (cytosol)
   Genes: dku:Desku_3124

Genes: nwe:SAMEA3174300_0328, bana:BARAN1_0251, acel:acsn021_34180, mdv:C5Q96_06450, nwe:SAMEA3174300_1838, pcay:FRD00_22090, nci:NCTC10296_00342, nzo:SAMEA4504057_1335, nwe:SAMEA3174300_0853, nwe:SAMEA3174300_1759, atw:C0099_00315, saga:M5M_19155, nwe:SAMEA3174300_1140, nwe:SAMEA3174300_1572, gdj:Gdia_1083, nwe:SAMEA3174300_1141, nwe:SAMEA3174300_0385, ase:ACPL_6857, nwe:SAMEA3174300_0999, nwe:SAMEA3174300_0282, aaxa:NCTC10138_01451, dku:Desku_3124, lhk:LHK_01269

Subsystem: Nicotinate and nicotinamide metabolism